AGORA2 Helicobacter pylori Hp P 28b: Peptide metabolism
Organism: Helicobacter pylori Hp P 28b
18 reactions and 2 genes.
Reactions are grouped by the subsystem they have in other AGORA2 strains.

1. Hydrolysis of L-alanyl-L-aspartate, EC 3.4.11.23
   L-alanyl-L-aspartate + Water ⇌ L-alanine + L-aspartate  (cytoplasm)
   Genes: AYS38_RS06225 or AYS38_RS02545

2. Hydrolysis of L-alanyl-L-glutamine, EC 3.4.11.23
   L-alanyl-L-glutamine + Water ⇌ L-alanine + L-glutamine  (cytoplasm)
   Genes: AYS38_RS06225 or AYS38_RS02545

3. Hydrolysis of L-alanyl-L-glutamate, EC 3.4.11.23
   L-alanyl-L-glutamate + Water ⇌ L-alanine + L-glutamate  (cytoplasm)
   Genes: AYS38_RS06225 or AYS38_RS02545

4. Hydrolysis of L-alanylglycine, EC 3.4.11.23
   L-alanylglycine + Water ⇌ L-alanine + Glycine  (cytoplasm)
   Genes: AYS38_RS06225 or AYS38_RS02545

5. Hydrolysis of L-alanyl-L-histidine, EC 3.4.11.23
   L-alanyl-L-histidine + Water ⇌ L-alanine + L-histidine  (cytoplasm)
   Genes: AYS38_RS06225 or AYS38_RS02545

6. Hydrolysis of L-alanyl-L-leucine, EC 3.4.11.23
   L-alanyl-L-leucine + Water ⇌ L-alanine + L-leucine  (cytoplasm)
   Genes: AYS38_RS06225 or AYS38_RS02545

7. Hydrolysis of L-alanyl-L-threonine, EC 3.4.11.23
   L-alanyl-L-threonine + Water ⇌ L-alanine + L-threonine  (cytoplasm)
   Genes: AYS38_RS06225 or AYS38_RS02545

8. Hydrolysis of L-methionyl-L-alanine, EC 3.4.11.23
   Water + L-methionyl-L-alanine ⇌ L-alanine + L-methionine  (cytoplasm)
   Genes: AYS38_RS06225 or AYS38_RS02545

9. Hydrolysis of Glycyl-L-methionine, EC 3.4.11.23
   Glycyl-L-methionine + Water ⇌ Glycine + L-methionine  (cytoplasm)
   Genes: AYS38_RS06225 or AYS38_RS02545

10. Hydrolysis of Glycyl-L-asparagine, EC 3.4.11.23
   Glycyl-L-asparagine + Water ⇌ L-asparagine + Glycine  (cytoplasm)
   Genes: AYS38_RS06225 or AYS38_RS02545

11. Hydrolysis of Glycyl-L-aspartate, EC 3.4.11.23
   Glycyl-L-aspartate + Water ⇌ L-aspartate + Glycine  (cytoplasm)
   Genes: AYS38_RS06225 or AYS38_RS02545

12. Hydrolysis of Glycyl-L-glutamine, EC 3.4.11.23
   Glycyl-L-glutamine + Water ⇌ L-glutamine + Glycine  (cytoplasm)
   Genes: AYS38_RS06225 or AYS38_RS02545

13. Hydrolysis of Glycyl-L-glutamate, EC 3.4.11.23
   Glycyl-L-glutamate + Water ⇌ L-glutamate + Glycine  (cytoplasm)
   Genes: AYS38_RS06225 or AYS38_RS02545

14. Hydrolysis of Glycylleucine, EC 3.4.11.2
   Glycylleucine + Water ⇌ Glycine + L-leucine  (cytoplasm)
   Genes: AYS38_RS06225 or AYS38_RS02545

15. Hydrolysis of Glycylphenylalanine, EC 3.4.11.2
   Glycylphenylalanine + Water ⇌ Glycine + L-phenylalanine  (cytoplasm)
   Genes: AYS38_RS06225 or AYS38_RS02545

16. Hydrolysis of Prolylglycine, EC 3.4.13.18
   Glycylproline + Water ⇌ Glycine + L-proline  (cytoplasm)
   Genes: AYS38_RS06225 or AYS38_RS02545

17. Hydrolysis of Glycyl-L-tyrosine, EC 3.4.11.23
   Glycyl-L-tyrosine + Water ⇌ Glycine + L-tyrosine  (cytoplasm)
   Genes: AYS38_RS06225 or AYS38_RS02545

18. Gly-Cys aminopeptidase
   Gly-Cys + Water → L-cysteine + Glycine  (cytoplasm)
   Genes: AYS38_RS06225 or AYS38_RS02545

Genes: AYS38_RS06225, AYS38_RS02545